Cell wall biosynthesis in Enterococcus faecalis TX0855
Subsystem of AGORA2 Enterococcus faecalis TX0855, a genome-scale metabolic model of Enterococcus faecalis TX0855, version 2.01. It holds 67 reactions and 50 genes.

1. dTDP-4-amino-4,6-dideoxy-D-glucose ammonia-lyase(dTDP-3-oxo-4,6-dideoxy-D-glucose-forming) (ADDGAL)
   dTDP-4-amino-4,6-dideoxy-D-galactose <=> dTDP-3-oxo-4,6-dideoxy-D-glucose + Ammonium  (cytosol)
   Genes: HMPREF9514_RS17290 or HMPREF9514_RS09310 or WP_002358614.1 or WP_002370634.1

2. R07384 (CDPEAS)
   CMP + 2 H+ + Plasmenylethanolamine <=> 1-Alkenyl-2-acylglycerol + CDP-ethanolamine(1-)  (cytosol)
   Genes: HMPREF9514_RS07250 or WP_002355894.1

3. CDP-glycerol polyglycerophosphate glycerophosphotransferase (CDPGLYCGPT)
   N-Acetyl-beta-D-mannosaminyl-1,4-N-acetyl-D- glucosaminyldiphosphoundecaprenol + 45 CDPglycerol <=> 45 CMP + 45 H+ + Prenol-45n teichoic acid  (cytosol)
   Genes: HMPREF9514_RS16120 and HMPREF9514_RS05300

4. D-alanine-polyphosphoribitol ligase (ALAPGPL)
   45 D-alanine + 45 ATP + Prenol-45n teichoic acid => 45 AMP + 45 H2O + 45 Diphosphate + Prenol-45n teichoic acid-alanine substituted  (cytosol)
   Genes: HMPREF9514_RS06295 and HMPREF9514_RS06305 and (WP_002356389.1 or HMPREF9514_RS06300) and HMPREF9514_RS06310

5. Teichoic acid D-alanine substituted export (TECAAE)
   Peptidoglycan polymer (n-1 subunits) + Prenol-45n teichoic acid-alanine substituted <=> glycerol teichoic acid (n=45), linked, D-ala substituted + Undecaprenyl phosphate  (cytosol)
   Genes: (HMPREF9514_RS09025 or HMPREF9514_RS05265) and (HMPREF9514_RS09030 or HMPREF9514_RS05260)

6. UDP-N-acetylglucosamine:undecaprenylphosphate N-acetylglucosamine -1-phosphate transferase (ACGAMT), EC 2.7.8.33
   UDP-N-acetyl-alpha-D-glucosamine(2-) + Undecaprenyl phosphate => UMP + Undecaprenyl diphospho N-acetyl-glucosamine  (cytosol)
   Genes: HMPREF9514_RS09085

7. Minor teichoic acid synthesis (n=30) (TECA4S)
   H2O + 30 UDP-N-acetyl-D-galactosamine(2-) + 30 UDPglucose <=> minor teichoic acid (acetylgalactosamine glucose phosphate, n=30) + 30 UDP + 30 UMP  (cytosol)

8. phospho-N-acetylmuramoyl-pentapeptide-transferase (gamma-glutamate) (PAPPT2), EC 2.7.8.13
   UDP-N-acetylmuramoyl-L-alanyl-gamma-D-glutamyl-L-lysyl-D-alanyl-D-alanine + Undecaprenyl phosphate => Undecaprenyl-diphospho-N-acetylmuramoyl-L-alanyl-gamma-D-glutamyl-L-lysyl-D-alanyl-D-alanine + UMP  (cytosol)
   Genes: WP_002355894.1 or HMPREF9514_RS07250

9. UDP-N-acetylglucosamine-N-acetylmuramyl-(pentapeptide)pyrophosphoryl-undecaprenol N-acetylglucosamine transferase (UAGPT2), EC 2.4.1.227
   Undecaprenyl-diphospho-N-acetylmuramoyl-L-alanyl-gamma-D-glutamyl-L-lysyl-D-alanyl-D-alanine + UDP-N-acetyl-alpha-D-glucosamine(2-) => H+ + Undecaprenyl-diphospho-N-acetylmuramoyl-(N-acetylglucosamine)-L-alanyl-gamma-D-glutamyl-L-lysyl-D-alanyl-D-alanine + UDP  (cytosol)
   Genes: WP_002355896.1 or HMPREF9514_RS07260

10. glutamine synthetase (uaaGgla) (GLNSP2), EC 6.3.1.2
   ATP + Ammonium + Undecaprenyl-diphospho-N-acetylmuramoyl-(N-acetylglucosamine)-L-alanyl-gamma-D-glutamyl-L-lysyl-D-alanyl-D-alanine => ADP + H+ + phosphate + Undecaprenyl-diphospho-N-acetylmuramoyl-(N-acetylglucosamine)-L-alanyl-D-isoglutaminyl-L-lysyl-D-alanyl-D-alanine  (cytosol)
   Genes: HMPREF9514_RS10685

11. phospho-N-acetylmuramoyl-pentapeptide-transferase (meso-2,6-diaminopimelate) (PAPPT3), EC 2.7.8.13
   Undecaprenyl phosphate + UDP-N-acetylmuramoyl-L-alanyl-D-glutamyl-meso-2,6-diaminopimeloyl-D-alanyl-D-alanine => Undecaprenyl-diphospho-N-acetylmuramoyl-L-alanyl-D-glutamyl-meso-2,6-diaminopimeloyl-D-alanyl-D-alanine + UMP  (cytosol)
   Genes: HMPREF9514_RS07250 or WP_002355894.1

12. UDP-N-acetylglucosamine-N-acetylmuramyl-(pentapeptide)pyrophosphoryl-undecaprenol N-acetylglucosamine transferase (UAGPT3), EC 2.4.1.227
   UDP-N-acetyl-alpha-D-glucosamine(2-) + Undecaprenyl-diphospho-N-acetylmuramoyl-L-alanyl-D-glutamyl-meso-2,6-diaminopimeloyl-D-alanyl-D-alanine => H+ + Undecaprenyl-diphospho-N-acetylmuramoyl-(N-acetylglucosamine)-L-ala-D-glu-meso-2,6-diaminopimeloyl-D-ala-D-ala + UDP  (cytosol)
   Genes: HMPREF9514_RS07260 or WP_002355896.1

13. glutamine synthetase (uaagmda) (GLNSP3), EC 6.3.1.2
   ATP + Ammonium + Undecaprenyl-diphospho-N-acetylmuramoyl-(N-acetylglucosamine)-L-ala-D-glu-meso-2,6-diaminopimeloyl-D-ala-D-ala => ADP + H+ + phosphate + Undecaprenyl-diphospho-N-acetylmuramoyl-(N-acetylglucosamine)-L-alanyl-D-glutaminyl-meso-2,6-diaminopimeloyl-D-alanyl-D-alanine  (cytosol)
   Genes: HMPREF9514_RS10685

14. Peptidoglycan subunit synthesis (PEPGLY)
   Peptidoglycan polymer (n-1 subunits) + H+ + Undecaprenyl-diphospho-N-acetylmuramoyl-(N-acetylglucosamine)-L-ala-D-glu-meso-2,6-diaminopimeloyl-D-ala-D-ala => Peptidoglycan polymer (n subunits) + CO2 + Undecaprenyl diphosphate  (cytosol)
   Genes: HMPREF9514_RS09645 or HMPREF9514_RS16000 or HMPREF9514_RS12325

15. undecaprenyl-diphosphatase (UDCPDP), EC 3.6.1.27
   H2O + Undecaprenyl diphosphate => H+ + phosphate + Undecaprenyl phosphate  (cytosol)
   Genes: HMPREF9514_RS05055 or WP_002356708.1

16. Teichoic acid glucose substituted export (TECAGE)
   Peptidoglycan polymer (n-1 subunits) + Prenol-45n teichoic acid-glucose substituted <=> glycerol teichoic acid (n=45), linked, glucose substituted + Undecaprenyl phosphate  (cytosol)
   Genes: (HMPREF9514_RS09030 or HMPREF9514_RS05260) and (HMPREF9514_RS05265 or HMPREF9514_RS09025)

17. Teichoic acid unsubstituted export (TECAUE)
   Peptidoglycan polymer (n-1 subunits) + Prenol-45n teichoic acid <=> glycerol teichoic acid (n=45), linked, unsubstituted + Undecaprenyl phosphate  (cytosol)
   Genes: (HMPREF9514_RS09030 or HMPREF9514_RS05260) and (HMPREF9514_RS05265 or HMPREF9514_RS09025)

18. Polyglycerol-phosphate alpha-glucosyltransferase (PGPGT)
   Prenol-45n teichoic acid + 45 UDPglucose <=> 45 H+ + Prenol-45n teichoic acid-glucose substituted + 45 UDP  (cytosol)

19. Ethanolamine ammonia-lyase (ETHAAL), EC 4.3.1.7
   Ethanolamine => Acetaldehyde + Ammonium  (cytosol)
   Genes: HMPREF9514_RS12855 or (WP_002363986.1 or HMPREF9514_RS12860) or (WP_002356808.1 or HMPREF9514_RS04730)

20. glucosamine-1-phosphate N-acetyltransferase (G1PACT), EC 2.3.1.157
   Acetyl-CoA + D-Glucosamine 1-phosphate => N-Acetyl-D-glucosamine 1-phosphate + CoA + H+  (cytosol)
   Genes: 749511.3.2594_5_4.peg

21. glutamine synthetase (uaaAgld) (GLNSP1), EC 6.3.1.2
   ATP + Ammonium + Undecaprenyl-diphospho-N-acetylmuramoyl-(N-acetylglucosamine)-L-alanyl-D-glutamyl-L-lysyl-D-alanyl-D-alanine => ADP + H+ + phosphate + Undecaprenyl-diphospho-N-acetylmuramoyl-(N-acetylglucosamine)-L-alanyl-D-glutaminyl-L-lysyl-D-alanyl-D-alanine  (cytosol)
   Genes: HMPREF9514_RS10685

22. Hexadecanoyl(palmitoyl)-glycerol-3-phosphate O-acyltransferase (HDG3PACT)
   Glycerol 3-phosphate + fa6coa,Iso-C16:0 CoA Isohexadecanoyl-CoA <=> 1-hexadecanoyl-sn-glycerol 3-phosphate + CoA  (cytosol)
   Genes: WP_002371112.1 or (HMPREF9514_RS14935 and HMPREF9514_RS12800)

23. isoheptadecanoyl-UDP-glucosyltransferase (monoglucosyl) (IHDUDPMG)
   1,2-Diisoheptadecanoyl-sn-glycerol + UDPglucose <=> H+ + Monoglucosyl-1,2 diisoheptadecanoylglycerol + UDP  (cytosol)

24. isoheptadecanoyl-UDP-glucosyltransferase (diglucosyl) (IHDUDPG)
   Monoglucosyl-1,2 diisoheptadecanoylglycerol + UDPglucose <=> Diglucosyl-1,2 diisoheptadecanoylglycerol + H+ + UDP  (cytosol)

25. isoheptadecanoyl-lipoteichoic acid synthesis (n=24), linked, unsubstituted (TECA1SI17), EC 2.7.8.12
   24 CDPglycerol + Diglucosyl-1,2 diisoheptadecanoylglycerol <=> 24 CMP + 24 H+ + Isoheptadecanoyllipoteichoic acid (n=24), linked, unsubstituted  (cytosol)
   Genes: HMPREF9514_RS05300

26. Isoheptadecanoyl-lipoteichoic acid synthesis n=24 linked glucose substituted (TECA2SI17)
   Isoheptadecanoyllipoteichoic acid (n=24), linked, unsubstituted + 24 UDPglucose <=> 24 H+ + Isoheptadecanoyllipoteichoic acid (n=24), linked, glucose substituted + 24 UDP  (cytosol)

27. Isoheptadecanoyl-lipoteichoic acid synthesis n=24 unlinked D-alanine substituted (TECA3SI17)
   24 D-alanine + 24 ATP + Isoheptadecanoyllipoteichoic acid (n=24), linked, unsubstituted => 24 AMP + 24 H2O + Isoheptadecanoyllipoteichoic acid (n=24), linked, D-alanine substituted + 24 Diphosphate  (cytosol)
   Genes: HMPREF9514_RS06295

28. isoheptadecanoyl-lipoteichoic acid synthesis (n=24), linked, N-acetylglucosamine substituted (TECA5SI17), EC 2.7.8.-
   Isoheptadecanoyllipoteichoic acid (n=24), linked, unsubstituted + 24 UDP-N-acetyl-alpha-D-glucosamine(2-) <=> 24 H+ + Isoheptadecanoyllipoteichoic acid (n=24), linked, N-acetyl-D-glucosamine + 24 UDP  (cytosol)
   Genes: HMPREF9514_RS09085

29. phosphoglucosamine mutase (PGAMT), EC 5.4.2.10
   D-Glucosamine 1-phosphate <=> D-Glucosamine 6-phosphate  (cytosol)
   Genes: 749511.3.1144_3.peg or 749511.3.1356_3.peg or 749511.3.254_3.peg

30. Stearoyl-glycerol-3-phosphate O-acyltransferase (SGAT)
   Glycerol 3-phosphate + Stearoyl-CoA (n-C18:0CoA) => 1-octadecanoyl-sn-glycerol 3-phosphate + CoA  (cytosol)
   Genes: WP_002371112.1 or (HMPREF9514_RS12800 and HMPREF9514_RS14935)

31. Stearoyl-UDP-glucosyltransferase monoglucosyl (SUDPMGT)
   1,2-Diacyl-sn-glycerol (dioctadecanoyl, n-C18:0) + UDPglucose => H+ + Monoglucosyl-1,2 distearoylglycerol + UDP  (cytosol)

32. Stearoyl-UDP-glucosyltransferase diglucosyl (SUDPDGT)
   Monoglucosyl-1,2 distearoylglycerol + UDPglucose => Diglucosyl-1,2 distearoylglycerol + H+ + UDP  (cytosol)

33. stearoyl-lipoteichoic acid synthesis (n=24), linked, unsubstituted (TECA1S180), EC 2.7.8.12
   24 CDPglycerol + Diglucosyl-1,2 distearoylglycerol <=> 24 CMP + 24 H+ + Stearoyllipoteichoic acid (n=24), linked, unsubstituted  (cytosol)
   Genes: HMPREF9514_RS05300

34. Stearoyl-lipoteichoic acsd synthesis n=24 linked glucose substituted (TECA2S180)
   Stearoyllipoteichoic acid (n=24), linked, unsubstituted + 24 UDPglucose <=> 24 H+ + Stearoyllipoteichoic acid (n=24), linked, glucose substituted + 24 UDP  (cytosol)

35. Stearoyl-lipoteichoic acid synthesis n=24 unlinked D-alanine substituted (TECA3S180)
   24 D-alanine + 24 ATP + Stearoyllipoteichoic acid (n=24), linked, unsubstituted => 24 AMP + 24 H2O + 24 Diphosphate + Stearoyllipoteichoic acid (n=24), linked, D-alanine substituted  (cytosol)
   Genes: HMPREF9514_RS06295

36. stearoyl-lipoteichoic acid synthesis (n=24), linked, N-acetylglucosamine substituted (TECA5S180), EC 2.7.8.-
   Stearoyllipoteichoic acid (n=24), linked, unsubstituted + 24 UDP-N-acetyl-alpha-D-glucosamine(2-) <=> 24 H+ + Stearoyllipoteichoic acid (n=24), linked, N-acetyl-D-glucosamine + 24 UDP  (cytosol)
   Genes: HMPREF9514_RS09085

37. Tetradecanoyl-CoA(myristoyl)-glycerol-3-phosphate O-acyltransferase (TDG3PACT)
   Glycerol 3-phosphate + Tetradecanoyl-CoA (n-C14:0CoA) <=> 1-tetradecanoyl-sn-glycerol 3-phosphate + CoA  (cytosol)
   Genes: WP_002371112.1 or (HMPREF9514_RS12800 and HMPREF9514_RS14935)

38. DTDP-4-Dehydrorhamnose 3, 5-Epimerase (TDPDRE), EC 5.1.3.13
   dTDP-4-dehydro-6-deoxy-alpha-D-glucose(2-) => dTDP-4-dehydro-6-deoxy-L-mannose(2-)  (cytosol)
   Genes: WP_002370380.1 or HMPREF9514_RS09060

39. myristoyl-lipoteichoic acid synthesis (n=24), linked, unsubstituted (TECA1S140), EC 2.7.8.12
   24 CDPglycerol + Diglucosyl-1,2 dimyristoylglycerol <=> 24 CMP + 24 H+ + Myristoyllipoteichoic acid (n=24), linked, unsubstituted  (cytosol)
   Genes: HMPREF9514_RS05300

40. Myristoyl-lipoteichoic acid synthesis n=24 unlinked D-alanine substituted (TECA3S140)
   24 D-alanine + 24 ATP + Myristoyllipoteichoic acid (n=24), linked, unsubstituted => 24 AMP + 24 H2O + Myristoyllipoteichoic acid (n=24), linked, D-alanine substituted + 24 Diphosphate  (cytosol)
   Genes: HMPREF9514_RS06295

41. myristoyl-lipoteichoic acid synthesis (n=24), linked, N-acetylglucosamine substituted (TECA5S140), EC 2.7.8.-
   Myristoyllipoteichoic acid (n=24), linked, unsubstituted + 24 UDP-N-acetyl-alpha-D-glucosamine(2-) <=> 24 H+ + Myristoyllipoteichoic acid (n=24), linked, N-acetyl-D-glucosamine + 24 UDP  (cytosol)
   Genes: HMPREF9514_RS09085

42. palmitoyl-lipoteichoic acid synthesis (n=24), linked, unsubstituted (TECA1S160), EC 2.7.8.12
   24 CDPglycerol + Diglucosyl-1,2 dipalmitoylglycerol <=> 24 CMP + 24 H+ + Palmitoyllipoteichoic acid (n=24), linked, unsubstituted  (cytosol)
   Genes: HMPREF9514_RS05300

43. Palmitoyl-lipoteichoic acid synthesis n=24 unlinked D-alanine substituted (TECA3S160)
   24 D-alanine + 24 ATP + Palmitoyllipoteichoic acid (n=24), linked, unsubstituted => 24 AMP + 24 H2O + Palmitoyllipoteichoic acid (n=24), linked, D-alanine substituted + 24 Diphosphate  (cytosol)
   Genes: HMPREF9514_RS06295

44. palmitoyl-lipoteichoic acid synthesis (n=24), linked, N-acetylglucosamine substituted (TECA5S160), EC 2.7.8.-
   Palmitoyllipoteichoic acid (n=24), linked, unsubstituted + 24 UDP-N-acetyl-alpha-D-glucosamine(2-) <=> 24 H+ + Palmitoyllipoteichoic acid (n=24), linked, N-acetyl-D-glucosamine + 24 UDP  (cytosol)
   Genes: HMPREF9514_RS09085

45. anteisopentadecanoyl-lipoteichoic acid synthesis (n=24), linked, unsubstituted (TECA1SAI15), EC 2.7.8.12
   24 CDPglycerol + Diglucosyl-1,2 dianteisopentadecanoylglycerol <=> Anteisopentadecanoyllipoteichoic acid (n=24), linked, unsubstituted + 24 CMP + 24 H+  (cytosol)
   Genes: HMPREF9514_RS05300

46. Anteisopentadecanoyl-lipoteichoic acid synthesis n=24 unlinked D-alanine substituted (TECA3SAI15)
   Anteisopentadecanoyllipoteichoic acid (n=24), linked, unsubstituted + 24 D-alanine + 24 ATP => Anteisopentadecanoyllipoteichoic acid (n=24), linked, D-alanine substituted + 24 AMP + 24 H2O + 24 Diphosphate  (cytosol)
   Genes: HMPREF9514_RS06295

47. anteisopentadecanoyl-lipoteichoic acid synthesis (n=24), linked, N-acetylglucosamine substituted (TECA5SAI15), EC 2.7.8.-
   Anteisopentadecanoyllipoteichoic acid (n=24), linked, unsubstituted + 24 UDP-N-acetyl-alpha-D-glucosamine(2-) <=> Anteisopentadecanoyllipoteichoic acid (n=24), linked, N-acetyl-D-glucosamine + 24 H+ + 24 UDP  (cytosol)
   Genes: HMPREF9514_RS09085

48. anteisoheptadecanoyl-lipoteichoic acid synthesis (n=24), linked, unsubstituted (TECA1SAI17), EC 2.7.8.12
   24 CDPglycerol + Diglucosyl-1,2 dianteisoheptadecanoylglycerol <=> Anteisoheptadecanoyllipoteichoic acid (n=24), linked, unsubstituted + 24 CMP + 24 H+  (cytosol)
   Genes: HMPREF9514_RS05300

49. Anteisoheptadecanoyl-lipoteichoic acid synthesis n=24 linked glucose substituted (TECA2SAI17)
   Anteisoheptadecanoyllipoteichoic acid (n=24), linked, unsubstituted + 24 UDPglucose <=> Anteisoheptadecanoyllipoteichoic acid (n=24), linked, glucose substituted + 24 H+ + 24 UDP  (cytosol)

50. Anteisoheptadecanoyl-lipoteichoic acid synthesis n=24 unlinked D-alanine substituted (TECA3SAI17)
   Anteisoheptadecanoyllipoteichoic acid (n=24), linked, unsubstituted + 24 D-alanine + 24 ATP => Anteisoheptadecanoyllipoteichoic acid (n=24), linked, D-alanine substituted + 24 AMP + 24 H2O + 24 Diphosphate  (cytosol)
   Genes: HMPREF9514_RS06295

51. anteisoheptadecanoyl-lipoteichoic acid synthesis (n=24), linked, N-acetylglucosamine substituted (TECA5SAI17), EC 2.7.8.-
   Anteisoheptadecanoyllipoteichoic acid (n=24), linked, unsubstituted + 24 UDP-N-acetyl-alpha-D-glucosamine(2-) <=> Anteisoheptadecanoyllipoteichoic acid (n=24), linked, N-acetyl-D-glucosamine + 24 H+ + 24 UDP  (cytosol)
   Genes: HMPREF9514_RS09085

52. isotetradecanoyl-lipoteichoic acid synthesis (n=24), linked, unsubstituted (TECA1SI14), EC 2.7.8.12
   24 CDPglycerol + Diglucosyl-1,2 diisotetradecanoylglycerol <=> 24 CMP + 24 H+ + Isotetradecanoyllipoteichoic acid (n=24), linked, unsubstituted  (cytosol)
   Genes: HMPREF9514_RS05300

53. Isotetradecanoyl-lipoteichoic acid synthesis n=24 unlinked D-alanine substituted (TECA3SI14)
   24 D-alanine + 24 ATP + Isotetradecanoyllipoteichoic acid (n=24), linked, unsubstituted => 24 AMP + 24 H2O + Isotetradecanoyllipoteichoic acid (n=24), linked, D-alanine substituted + 24 Diphosphate  (cytosol)
   Genes: HMPREF9514_RS06295

54. isotetradecanoyl-lipoteichoic acid synthesis (n=24), linked, N-acetylglucosamine substituted (TECA5SI14), EC 2.7.8.-
   Isotetradecanoyllipoteichoic acid (n=24), linked, unsubstituted + 24 UDP-N-acetyl-alpha-D-glucosamine(2-) <=> 24 H+ + Isotetradecanoyllipoteichoic acid (n=24), linked, N-acetyl-D-glucosamine + 24 UDP  (cytosol)
   Genes: HMPREF9514_RS09085

55. isopentadecanoyl-lipoteichoic acid synthesis (n=24), linked, unsubstituted (TECA1SI15), EC 2.7.8.12
   24 CDPglycerol + Diglucosyl-1,2 diisopentadecanoylglycerol <=> 24 CMP + 24 H+ + Isopentadecanoyllipoteichoic acid (n=24), linked, unsubstituted  (cytosol)
   Genes: HMPREF9514_RS05300

56. Isopentadecanoyl-lipoteichoic acid synthesis n=24 unlinked D-alanine substituted (TECA3SI15)
   24 D-alanine + 24 ATP + Isopentadecanoyllipoteichoic acid (n=24), linked, unsubstituted => 24 AMP + 24 H2O + Isopentadecanoyllipoteichoic acid (n=24), linked, D-alanine substituted + 24 Diphosphate  (cytosol)
   Genes: HMPREF9514_RS06295

57. isopentadecanoyl-lipoteichoic acid synthesis (n=24), linked, N-acetylglucosamine substituted (TECA5SI15), EC 2.7.8.-
   Isopentadecanoyllipoteichoic acid (n=24), linked, unsubstituted + 24 UDP-N-acetyl-alpha-D-glucosamine(2-) <=> 24 H+ + Isopentadecanoyllipoteichoic acid (n=24), linked, N-acetyl-D-glucosamine + 24 UDP  (cytosol)
   Genes: HMPREF9514_RS09085

58. isohexadecanoyl-lipoteichoic acid synthesis (n=24), linked, unsubstituted (TECA1SI16), EC 2.7.8.12
   24 CDPglycerol + Diglucosyl-1,2 diisohexadecanoylglycerol <=> 24 CMP + 24 H+ + Isohexadecanoyllipoteichoic acid (n=24), linked, unsubstituted  (cytosol)
   Genes: HMPREF9514_RS05300

59. Isohexadecanoyl-lipoteichoic acid synthesis n=24 unlinked D-alanine substituted (TECA3SI16)
   24 D-alanine + 24 ATP + Isohexadecanoyllipoteichoic acid (n=24), linked, unsubstituted => 24 AMP + 24 H2O + Isohexadecanoyllipoteichoic acid (n=24), linked, D-alanine substituted + 24 Diphosphate  (cytosol)
   Genes: HMPREF9514_RS06295

60. isohexadecanoyl-lipoteichoic acid synthesis (n=24), linked, N-acetylglucosamine substituted (TECA5SI16), EC 2.7.8.-
   Isohexadecanoyllipoteichoic acid (n=24), linked, unsubstituted + 24 UDP-N-acetyl-alpha-D-glucosamine(2-) <=> 24 H+ + Isohexadecanoyllipoteichoic acid (n=24), linked, N-acetyl-D-glucosamine + 24 UDP  (cytosol)
   Genes: HMPREF9514_RS09085

61. UDP-N-acetylenolpyruvoylglucosamine reductase (UAPGR), EC 1.1.1.158
   H+ + NADPH + UDP-N-acetyl-3-O-(1-carboxyvinyl)-D-glucosamine => NADP+ + UDP-N-acetylmuramate  (cytosol)
   Genes: HMPREF9514_RS06240 or WP_002356404.1

62. UDP-N-acetylmuramoyl-L-alanine synthetase (UAMAS), EC 6.3.2.8
   L-alanine + ATP + UDP-N-acetylmuramate => ADP + H+ + phosphate + UDP-N-acetylmuramoyl-L-alanine  (cytosol)
   Genes: HMPREF9514_RS11610

63. UDP-N-acetylmuramoyl-L-alanyl-D-glutamate synthetase (UAMAGS), EC 6.3.2.9
   ATP + D-Glutamate + UDP-N-acetylmuramoyl-L-alanine => ADP + H+ + phosphate + UDP-N-acetylmuramoyl-L-alanyl-D-glutamate  (cytosol)
   Genes: HMPREF9514_RS07255 or WP_002355895.1

64. UDP-N-acetylmuramoyl-L-alanyl-D-glutamate:L-lysine ligase (AMAGLL)
   ATP + L-lysine + UDP-N-acetylmuramoyl-L-alanyl-D-glutamate <=> ADP + H+ + phosphate + UDP-N-acetylmuramoyl-L-alanyl-alpha-D-glutamyl-L-lysine  (cytosol)
   Genes: WP_002394065.1 or HMPREF9514_RS07605

65. UDP-N-acetylmuramoyl-L-alanyl-D-glutamyl-meso-2,6-diaminopimelate synthetase (UAAGDS), EC 6.3.2.13
   meso-2,6-Diaminoheptanedioate + ATP + UDP-N-acetylmuramoyl-L-alanyl-D-glutamate => ADP + H+ + phosphate + UDP-N-acetylmuramoyl-L-alanyl-D-gamma-glutamyl-meso-2,6-diaminopimelate  (cytosol)
   Genes: WP_002355117.1

66. UDP-N-acetylmuramoyl-L-alanyl-D-glutamyl-meso-2,6-diaminopimeloyl-D-alanyl-D-alanine synthetase (UGMDDS), EC 6.3.2.15
   D-Alanyl-D-alanine + ATP + UDP-N-acetylmuramoyl-L-alanyl-D-gamma-glutamyl-meso-2,6-diaminopimelate => ADP + H+ + phosphate + UDP-N-acetylmuramoyl-L-alanyl-D-glutamyl-meso-2,6-diaminopimeloyl-D-alanyl-D-alanine  (cytosol)
   Genes: WP_002370745.1

67. Undecaprenyl diphosphate synthase (UDCPDPS), EC 2.5.1.31
   Farnesyl diphosphate + 8 Isopentenyl diphosphate => 8 Diphosphate + Undecaprenyl diphosphate  (cytosol)
   Genes: HMPREF9514_RS05310

Genes: HMPREF9514_RS09085, HMPREF9514_RS17290, HMPREF9514_RS09310, WP_002358614.1, WP_002370634.1, HMPREF9514_RS06295, HMPREF9514_RS06305, WP_002356389.1, HMPREF9514_RS06300, HMPREF9514_RS06310, WP_002394065.1, HMPREF9514_RS07605, HMPREF9514_RS07250, WP_002355894.1, HMPREF9514_RS16120, HMPREF9514_RS05300, HMPREF9514_RS12855, WP_002363986.1, HMPREF9514_RS12860, WP_002356808.1, HMPREF9514_RS04730, 749511.3.2594_5_4.peg, HMPREF9514_RS10685, WP_002371112.1, HMPREF9514_RS14935, HMPREF9514_RS12800, HMPREF9514_RS09645, HMPREF9514_RS16000, HMPREF9514_RS12325, 749511.3.1144_3.peg, 749511.3.1356_3.peg, 749511.3.254_3.peg, WP_002370380.1, HMPREF9514_RS09060, HMPREF9514_RS09025, HMPREF9514_RS05265, HMPREF9514_RS09030, HMPREF9514_RS05260, WP_002355117.1, WP_002355896.1, HMPREF9514_RS07260, HMPREF9514_RS07255, WP_002355895.1, HMPREF9514_RS11610, HMPREF9514_RS06240, WP_002356404.1, HMPREF9514_RS05055, WP_002356708.1, HMPREF9514_RS05310, WP_002370745.1